One subsystem of Lactobacillus plantarum strain A6 (Tjmoutinho/Lactobacillus), a genome-scale metabolic model of Lactiplantibacillus plantarum: 4 reactions and 6 genes.
The model file names no subsystems; reactions are grouped by the subsystem or pathway that their identifiers have in BiGG, VMH, KEGG or MetaCyc, so a group may be only a fragment of its pathway.

reaction | equation | compartment | EC | gene rule | PMID
Palmitoyl-CoA:retinol O-acyltransferase | Palmitoyl-CoA + Retinol <=> CoA + Retinol palmitate | cytosol | 2.3.1.76 | 1590_._547_._peg_._754 | -
Acyl-CoA:retinol O-acyltransferase | Retinol + Acyl-CoA <=> CoA + H+ + Retinyl ester | cytosol | 2.3.1.76 | 1590_._547_._peg_._754 | -
Retinol:NAD+ oxidoreductase | NAD + Retinol <=> NADH + H+ + Retinal | cytosol | 1.1.1.1, 1.1.1.105 | 1590_._547_._peg_._1131 or 1590_._547_._peg_._1386 or 1590_._547_._peg_._1722 or 1590_._547_._peg_._3120 or 1590_._547_._peg_._344 | -
Palmitoyl-CoA:retinol O-acyltransferase | Palmitoyl-CoA + 11-cis-Retinol <=> CoA + 11-cis-Retinyl palmitate | cytosol | 2.3.1.76 | 1590_._547_._peg_._754 | -

Genes: 1590_._547_._peg_._754, 1590_._547_._peg_._1131, 1590_._547_._peg_._1386, 1590_._547_._peg_._1722, 1590_._547_._peg_._3120, 1590_._547_._peg_._344

Subsystem: Retinol metabolism